One subsystem of Model Exported from COBRA Toolbox (ashi198/GSMM_internship), a genome-scale metabolic model of an organism or community that the file does not name: 15 reactions and 17 genes.

1. ATP phosphoribosyltransferase, EC 2.4.2.17
   ATP + 5-Phospho-alpha-D-ribose 1-diphosphate => Diphosphate + 1-(5-Phosphoribosyl)-ATP  (cytoplasm)
   Genes: 1A01.fsa_assembly.RAST.CDS.3908

2. phosphoribosyl-ATP pyrophosphatase, EC 3.6.1.31
   Water + 1-(5-Phosphoribosyl)-ATP => proton + Diphosphate + 1-(5-Phosphoribosyl)-AMP  (cytoplasm)
   Genes: 1A01.fsa_assembly.RAST.CDS.3915

3. phosphoribosyl-AMP cyclohydrolase, EC 3.5.4.19
   Water + 1-(5-Phosphoribosyl)-AMP => 1-(5-Phosphoribosyl)-5-[(5-phosphoribosylamino)methylideneamino]imidazole-4-carboxamide  (cytoplasm)
   Genes: 1A01.fsa_assembly.RAST.CDS.3915

4. 1-(5-phosphoribosyl)-5-[(5-phosphoribosylamino)methylideneamino)imidazole-4-carboxamide isomerase, EC 5.3.1.16
   1-(5-Phosphoribosyl)-5-[(5-phosphoribosylamino)methylideneamino]imidazole-4-carboxamide <=> 5-[(5-phospho-1-deoxyribulos-1-ylamino)methylideneamino]-1-(5-phosphoribosyl)imidazole-4-carboxamide  (cytoplasm)
   Genes: 1A01.fsa_assembly.RAST.CDS.3913

5. Imidazole-glycerol-3-phosphate synthase, EC 2.4.2.-, 4.1.3.-, 4.3.2.
   L-glutamine + 5-[(5-phospho-1-deoxyribulos-1-ylamino)methylideneamino]-1-(5-phosphoribosyl)imidazole-4-carboxamide => 5-Amino-1-(5-Phospho-D-ribosyl)imidazole-4-carboxamide + D-erythro-1-(Imidazol-4-yl)glycerol 3-phosphate + L-glutamate + proton  (cytoplasm)
   Genes: 1A01.fsa_assembly.RAST.CDS.3912 or 1A01.fsa_assembly.RAST.CDS.3914

6. imidazoleglycerol-phosphate dehydratase, EC 4.2.1.19
   D-erythro-1-(Imidazol-4-yl)glycerol 3-phosphate => Water + 3-(Imidazol-4-yl)-2-oxopropyl phosphate  (cytoplasm)
   Genes: 1A01.fsa_assembly.RAST.CDS.3911

7. Histidinol-phosphate aminotransferase (EC 2.6.1.9)
   2-Oxoglutarate + L-Histidinol phosphate <=> L-glutamate + 3-(Imidazol-4-yl)-2-oxopropyl phosphate  (cytoplasm)
   Genes: 1A01.fsa_assembly.RAST.CDS.3910 or 1A01.fsa_assembly.RAST.CDS.1984

8. histidinol-phosphatase, EC 3.1.3.15
   Water + L-Histidinol phosphate => L-Histidinol + hydrogenphosphate  (cytoplasm)
   Genes: 1A01.fsa_assembly.RAST.CDS.3911

9. L-histidinol:NAD+ oxidoreductase
   L-Histidinol + Nicotinamide adenine dinucleotide <=> proton + L-Histidinal + Nicotinamide adenine dinucleotide - reduced  (cytoplasm)
   Genes: 1A01.fsa_assembly.RAST.CDS.3909

10. L-histidinal:NAD+ oxidoreductase
   Water + L-Histidinal + Nicotinamide adenine dinucleotide => 2 proton + L-histidine + Nicotinamide adenine dinucleotide - reduced  (cytoplasm)
   Genes: 1A01.fsa_assembly.RAST.CDS.3909

11. Histidase
   L-histidine => Ammonium + Urocanate  (cytoplasm)
   Genes: 1A01.fsa_assembly.RAST.CDS.2089

12. Urocanase, EC 4.2.1.49
   Water + Urocanate => 4-Imidazolone-5-propanoate  (cytoplasm)
   Genes: 1A01.fsa_assembly.RAST.CDS.2090

13. Imidazolonepropionase, EC 3.5.2, 3.5.2.7
   4-Imidazolone-5-propanoate + Water => N-Formimidoyl-L-glutamate + proton  (cytoplasm)
   Genes: 1A01.fsa_assembly.RAST.CDS.2092

14. formimidoylglutamase, EC 3.5.3.8
   N-Formimidoyl-L-glutamate + Water + proton => Formamide + L-glutamate  (cytoplasm)
   Genes: 1A01.fsa_assembly.RAST.CDS.2091

15. Imidazole Acetaldeyde Dehydrogenase, EC 1.2.1.3
   Water + imidazole-4-acetaldehyde + Nicotinamide adenine dinucleotide => 2 proton + imidazol-4-ylacetate + Nicotinamide adenine dinucleotide - reduced  (cytoplasm)
   Genes: 1A01.fsa_assembly.RAST.CDS.2107 or 1A01.fsa_assembly.RAST.CDS.3417 or 1A01.fsa_assembly.RAST.CDS.3045 or 1A01.fsa_assembly.RAST.CDS.3015

Subsystem: Histidine metabolism